Valine, leucine, and isoleucine metabolism in Marinobacter adhaerens HP15
Subsystem of Marinobacter-adhaerens-HP15-M9 (27410/course-materials), a genome-scale metabolic model of Marinobacter adhaerens HP15. It holds 21 reactions and 20 genes.
The model file names no subsystems; reactions are grouped by the subsystem or pathway that their identifiers have in BiGG, VMH, KEGG or MetaCyc, so a group may be only a fragment of its pathway.

1. 3-hydroxyisobutyryl-CoA hydrolase, EC 3.1.2.4
   H2O + (S)-3-Hydroxyisobutyryl-CoA → Coenzyme A + H+ + 3-Hydroxy-2-methylpropanoate  (cytosol)

2. 3-hydroxyisobutyrate dehydrogenase, EC 1.1.1.35
   Nicotinamide adenine dinucleotide + 3-Hydroxy-2-methylpropanoate → H+ + Nicotinamide adenine dinucleotide - reduced + (S)-Methylmalonate semialdehyde  (cytosol)
   Genes: mmsB

3. Acyl CoA dehydrogenase  isobutyryl CoA, EC 1.3.99.2
   O2 + 2 Isobutyryl-CoA → 2 H2O + 2 2-Methylprop-2-enoyl-CoA  (cytosol)
   Genes: KQ249_RS08670

4. Dihydroxy-acid dehydratase (2,3-dihydroxy-3-methylbutanoate), EC 4.2.1.9
   (R)-2,3-Dihydroxy-3-methylbutanoate → 3-Methyl-2-oxobutanoate + H2O  (cytosol)
   Genes: ilvD or ilvD or KQ249_RS10830

5. 2-isopropylmalate synthase, EC 2.3.3.13
   3-Methyl-2-oxobutanoate + Acetyl-CoA + H2O → 3-Carboxy-3-hydroxy-4-methylpentanoate + Coenzyme A + H+  (cytosol)
   Genes: KQ249_RS06820 or leuA

6. 2-isopropylmalate hydratase, EC 4.2.1.33
   2-Isopropylmaleate + H2O ⇌ 3-Carboxy-3-hydroxy-4-methylpentanoate  (cytosol)
   Genes: leuD or (leuD and leuC) or (leuD and leuC)

7. Valine dehydrogenase, EC 1.4.1.23, 1.4.1.9
   H2O + Nicotinamide adenine dinucleotide + L-Valine ⇌ 3-Methyl-2-oxobutanoate + H+ + Nicotinamide adenine dinucleotide - reduced + Ammonium  (cytosol)
   Genes: KQ249_RS17225

8. Valine transaminase, EC 2.6.1.6
   2-Oxoglutarate + L-Valine ⇌ 3-Methyl-2-oxobutanoate + L-Glutamate  (cytosol)
   Genes: KQ249_RS06305

9. Valine-pyruvate aminotransferase, EC 2.6.1.66
   3-Methyl-2-oxobutanoate + L-Alanine → Pyruvate + L-Valine  (cytosol)
   Genes: KQ249_RS10620

10. 2-aceto-2-hydroxybutanoate synthase, EC 2.2.1.6
   2-Oxobutanoate + H+ + Pyruvate → (S)-2-Aceto-2-hydroxybutanoate + CO2  (cytosol)
   Genes: WP_014578334.1 or (ilvN and KQ249_RS06765) or (KQ249_RS09200 and ilvG)

11. Ketol-acid reductoisomerase (2-Acetolactate), EC 1.1.1.86
   (S)-2-Aceto-2-hydroxybutanoate + H+ + Nicotinamide adenine dinucleotide phosphate - reduced ⇌ (R)-2,3-Dihydroxy-3-methylpentanoate + Nicotinamide adenine dinucleotide phosphate  (cytosol)
   Genes: ilvC

12. Dihydroxy-acid dehydratase (2,3-dihydroxy-3-methylpentanoate), EC 4.2.1.9
   (R)-2,3-Dihydroxy-3-methylpentanoate → (S)-3-Methyl-2-oxopentanoate + H2O  (cytosol)
   Genes: ilvD or ilvD or KQ249_RS10830

13. Isoleucine transaminase, EC 2.6.1.42
   2-Oxoglutarate + L-Isoleucine ⇌ (S)-3-Methyl-2-oxopentanoate + L-Glutamate  (cytosol)
   Genes: KQ249_RS06305

14. Leucine transaminase (irreversible), EC 2.6.1.67
   4-Methyl-2-oxopentanoate + L-Glutamate → 2-Oxoglutarate + L-Leucine  (cytosol)
   Genes: KQ249_RS06305

15. L leucine dehydrogenase, EC 1.4.1.9
   H2O + L-Leucine + Nicotinamide adenine dinucleotide ⇌ 4-Methyl-2-oxopentanoate + H+ + Nicotinamide adenine dinucleotide - reduced + Ammonium  (cytosol)
   Genes: KQ249_RS17225

16. Acetolactate synthase, EC 2.2.1.6
   H+ + 2 Pyruvate → (S)-2-Acetolactate + CO2  (cytosol)
   Genes: KQ249_RS08900 or WP_014578334.1 or (ilvN and KQ249_RS06765) or (KQ249_RS09200 and ilvG)

17. Ketol-acid reductoisomerase (2,3-dihydroxy-3-methylbutanoate), EC 1.1.1.86
   (R)-2,3-Dihydroxy-3-methylbutanoate + Nicotinamide adenine dinucleotide phosphate ⇌ (S)-2-Acetolactate + H+ + Nicotinamide adenine dinucleotide phosphate - reduced  (cytosol)
   Genes: ilvC

18. 3-isopropylmalate dehydrogenase, EC 1.1.1.85
   3-Carboxy-2-hydroxy-4-methylpentanoate + Nicotinamide adenine dinucleotide → 3-Carboxy-4-methyl-2-oxopentanoate + H+ + Nicotinamide adenine dinucleotide - reduced  (cytosol)
   Genes: leuB

19. 2-Oxo-4-methyl-3-carboxypentanoate decarboxylation, EC 1.1.1.85
   3-Carboxy-4-methyl-2-oxopentanoate + H+ → 4-Methyl-2-oxopentanoate + CO2  (cytosol)
   Genes: none (spontaneous)

20. 3-isopropylmalate dehydratase, EC 4.2.1.33
   3-Carboxy-2-hydroxy-4-methylpentanoate ⇌ 2-Isopropylmaleate + H2O  (cytosol)
   Genes: leuD or (leuD and leuC) or (leuD and leuC)

21. L-threonine deaminase, EC 4.3.1.19
   L-Threonine → 2-Oxobutanoate + Ammonium  (cytosol)
   Genes: ilvA